Sulfur metabolism in Streptococcus agalactiae CCUG 39096 A
Subsystem of AGORA2 Streptococcus agalactiae CCUG 39096 A, a genome-scale metabolic model of Streptococcus agalactiae CCUG 39096 A, version 2.01. It holds 5 reactions and 11 genes.

reaction | equation | compartment | EC | gene rule | PMID
ACOASL: S-Alkyl-L-cysteine S-oxide alkyl-sulfenate-lyase | S-Alkyl-L-cysteine S-oxide <-> 2-aminoacrylic acid + Alkyl sulfenate | cytosol | - | WP_000568316.1 or SAG0067_RS115225 | -
H2O2OR: thiol-containing-reductant:hydroperoxide oxidoreductase | 2 Aryl thiol + Hydroperoxide <-> H2O + alcohol + Oxidized thiol-containing reductant (R-S-S-R) | cytosol | - | ahpC [WP_000060538.1] | -
MESAAOR: 2-mercaptoethanesulfonate,acetoacetate:NADP+ oxidoreductase | Acetoacetate + Coenzyme M + NADP+ <-> CO2 + NADPH + 2-(2-Oxopropylthio)ethanesulfonate | cytosol | - | WP_000272353.1 | -
TRDRr: Thioredoxin reductase (EC 1.8.1.9) | H+ + NADPH + Oxidized thioredoxin <-> NADP+ + Reduced thioredoxin | cytosol | 1.8.1.9 | SAG0067_RS119930 or SAG0067_RS113725 | -
TSULST: Thiosulfate thiol sulfurtransferase | 2 Reduced glutathione + thiosulfate(2-) <-> Oxidized glutathione + Hydrogen sulfide + Sulfite | cytosol | - | WP_000863501.1 or WP_000638895.1 or WP_000173347.1 or SAG0067_RS116690 or WP_000639603.1 | -